Methane metabolism in Pediococcus acidilactici
Subsystem of 1254.353 (emmamglass/ProbioticsAndWomensHealth), a genome-scale metabolic model of Pediococcus acidilactici. It holds 5 reactions and 6 genes.
The model file names no subsystems; reactions are grouped by the subsystem or pathway that their identifiers have in BiGG, VMH, KEGG or MetaCyc, so a group may be only a fragment of its pathway.
Gene identifiers with a prefix, such as rto:RTO_23720, appear to be sequence matches in KEGG and can belong to other species.

1. 5,10-methylenetetrahydromethanopterin:glycine hydroxymethyltransferase (rxn15964_c), EC 2.1.2.-, 2.1.2.1
   H4MPT + L-Serine ⇌ 5,10-Methylenetetrahydromethanopterin + H2O + Glycine  (cytosol)
   Genes: rto:RTO_23720 or paci:A4V11_03580

2. (2S)-Lactyl-2-Diphospho-5'-Guanosine:7,8-Didemethyl-8-Hydroxy-5-Deazariboflavin Lactylphosphotransferase (rxn16235_c), EC 2.7.8.28
   7,8-didemethyl-8-hydroxy-5-deazariboflavin + lactyl-(2)-diphospho-(5')-guanosine → 10-[(2S,3S,4R)-5-{[(1S)-1-carboxylatoethyl phosphonato]oxy}-2,3,4-trihydroxypentyl]-8-hydroxy- 2,4-dioxo-2H,3H,4H,10H-pyrimido[4,5-b]quinolin-3-ide + GMP + H+  (cytosol)
   Genes: gah:GAH_01892

3. Fructose-Bisphosphate Aldolase, Putative (rxn31335_c), EC 4.1.2.13
   Glycerone-phosphate + Glyceraldehyde3-phosphate ⇌ D-fructose-1,6-bisphosphate  (cytosol)
   Genes: paci:A4V11_03690

4. Phosphofructokinase (rxn34257_c), EC 2.7.1.11
   ATP + D-fructose-6-phosphate ⇌ ADP + H+ + D-fructose-1,6-bisphosphate  (cytosol)
   Genes: paci:A4V11_02285

5. Fructose-1,6-Bisphosphatase, Putative / D-Fructose-1,6-Bisphosphate 1-Phosphohydrolase, Putative / Fbpase, Putative (rxn31218_c), EC 3.1.3.11
   H2O + D-fructose-1,6-bisphosphate ⇌ Phosphate + D-fructose-6-phosphate  (cytosol)
   Genes: paci:A4V11_07435